One subsystem of Dehalococcoides ethenogenes 195 (ModelSEED/ProjectNotebooks), a genome-scale metabolic model of Dehalococcoides mccartyi 195: 12 reactions and 9 genes.
The model file names no subsystems; reactions are grouped by the subsystem or pathway that their identifiers have in BiGG, VMH, KEGG or MetaCyc, so a group may be only a fragment of its pathway.

reaction | equation | compartment | EC | gene rule | PMID
ATP:pantothenate 4'-phosphotransferase | PAN + ATP ⇌ ADP + 4-phosphopantothenate | cytosol | 2.7.1.33 | peg_564 | -
(R)-4'-Phosphopantothenate:L-cysteine ligase | L-Cysteine + 4-phosphopantothenate + ATP → (R)-4'-Phosphopantothenoyl-L-cysteine + AMP + PPi | cytosol | 6.3.2.5, 6.3.2.51 | peg_565 | -
N-[(R)-4'-Phosphopantothenoyl]-L-cysteine carboxy-lyase | (R)-4'-Phosphopantothenoyl-L-cysteine + H+ → CO2 + Phosphopantetheine | cytosol | 4.1.1.36 | peg_565 | -
[Acyl-carrier-protein] 4'-pantetheine-phosphohydrolase | H2O + ACP ⇌ Phosphopantetheine + apo-ACP | cytosol | 3.1.4.14 | GAP | -
ATP:pantetheine-4'-phosphate adenylyltransferase | Phosphopantetheine + ATP ⇌ Dephospho-CoA + PPi | cytosol | 2.7.7.3 | peg_195 | -
ATP:dephospho-CoA 3'-phosphotransferase | Dephospho-CoA + ATP → ADP + CoA | cytosol | 2.7.1.24 | peg_487 | -
CoA:apo-[acyl-carrier-protein] pantetheinephosphotransferase | CoA + apo-ACP ⇌ Adenosine 3-5-bisphosphate + ACP | cytosol | 2.7.8.-, 2.7.8.7 | peg_707 | -
phosphopantothenate-cysteine ligase | L-Cysteine + CTP + 4-phosphopantothenate → (R)-4'-Phosphopantothenoyl-L-cysteine + CMP + PPi | cytosol | 6.3.2.5 | peg_565 | -
(R)-Pantoate:NADP+ 2-oxidoreductase | Pantoate + NADP ⇌ NADPH + 2-Dehydropantoate + H+ | cytosol | 1.1.1.169 | peg_930 | -
5,10-Methylenetetrahydrofolate:3-methyl-2-oxobutanoate | 3-Methyl-2-oxobutanoate + H2O + 5-10-Methylenetetrahydrofolate ⇌ 2-Dehydropantoate + Tetrahydrofolate | cytosol | 2.1.2.11 | peg_995 | -
2,3-Dihydroxy-3-methylbutanoate:NADP+ oxidoreductase (isomerizing) | NADPH + ALCTT + H+ ⇌ NADP + 2,3-Dihydroxy-isovalerate | cytosol | 1.1.1.86 | peg_930 | -
2,3-Dihydroxy-3-methylbutanoate hydro-lyase | 2,3-Dihydroxy-isovalerate → 3-Methyl-2-oxobutanoate + H2O | cytosol | 4.2.1.9 | peg_933 | -

Genes: GAP, peg_707, peg_995, peg_933, peg_564, peg_565, peg_930, peg_487, peg_195

Subsystem: Pantothenate and CoA biosynthesis